One subsystem of AGORA2 Klebsiella pneumoniae VAKPC252, a genome-scale metabolic model of Klebsiella pneumoniae VAKPC252, version 2.01: 8 reactions and 20 genes.
Reactions are grouped by the subsystem they have in other AGORA2 strains.

1. N-acetylglutamate synthase, EC 2.3.1.1
   Acetyl-CoA + L-glutamate → N-acetyl-L-glutamate(2-) + CoA + H+  (cytoplasm)
   Genes: HK40_RS10565
   MetaNetX MNXR30582

2. Acetylornithine deacetylase, reversible, EC 3.5.1.14, 3.5.1.16
   N(2)-acetyl-L-ornithine + H2O ⇌ Acetate + Ornithine  (cytoplasm)
   Genes: HK40_RS23545 or HK40_RS20060 or WP_002883011.1 or WP_002913766.1 or HK40_RS21800 or WP_002904596.1
   MetaNetX MNXR30607

3. Glycine Amidinotransferase, Cytosolic, EC 2.1.4.1
   L-arginine + Glycine ⇌ guanidinoacetic acid + Ornithine  (cytoplasm)
   Genes: HK40_RS02360 or WP_002887897.1 or WP_002913732.1 or HK40_RS18565 or HK40_RS20080
   MetaNetX MNXR100312

4. ornithine carbamoyltransferase, EC 2.1.3.3
   Carbamoyl phosphate + Ornithine ⇌ L-citrulline + H+ + phosphate  (cytoplasm)
   Genes: HK40_RS11935
   MetaNetX MNXR51003

5. Ornithine Decarboxylase, EC 4.1.1.17
   H+ + Ornithine → CO2 + Putrescine  (cytoplasm)
   Genes: WP_004151766.1 or HK40_RS09675 or HK40_RS10430 or WP_002915990.1
   Rhea 22967; KEGG R00670; MetaNetX MNXR102209

6. Spermidine Synthase, EC 2.5.1.16
   S-Adenosylmethioninamine + Putrescine → 5-Methylthioadenosine + H+ + Spermidine  (cytoplasm)
   Genes: HK40_RS19195
   KEGG R01920; MetaNetX MNXR95860

7. N-acetyl-g-glutamyl-phosphate reductase, EC 1.2.1.38
   2-acetamido-5-oxopentanoate + NADP+ + phosphate ⇌ N-acetyl-L-gamma-glutamyl phosphate(3-) + H+ + NADPH  (cytoplasm)
   Genes: HK40_RS20055 or WP_002883013.1
   MetaNetX MNXR571

8. L-Glutamate 5-Semialdehyde Dehydratase (Spontaneous)
   L-Glutamate 5-semialdehyde → 1-Pyrroline-5-carboxylate + H2O + H+  (cytoplasm)
   Rhea 28237; KEGG R03314; MetaNetX MNXR99897

Genes: HK40_RS10565, HK40_RS23545, HK40_RS20060, WP_002883011.1, WP_002913766.1, HK40_RS21800, WP_002904596.1, HK40_RS20055, WP_002883013.1, HK40_RS02360, WP_002887897.1, WP_002913732.1, HK40_RS18565, HK40_RS20080, HK40_RS11935, WP_004151766.1, HK40_RS09675, HK40_RS10430, WP_002915990.1, HK40_RS19195

Subsystem: Urea cycle